Tetrahydrobiopterin metabolism in Escherichia coli P0302293 6
Subsystem of AGORA2 Escherichia coli P0302293 6, a genome-scale metabolic model of Escherichia coli P0302293 6, version 2.01. It holds 3 reactions and 2 genes.

1. 6, 7-Dihydropteridine Reductase (DHPR), EC 1.5.1.34
   6,7-dihydrobiopterin + H+ + NADH -> NAD+ + 5,6,7,8-tetrahydrobiopterin  (cytosol)
   Genes: ECP03022936_RS21005

2. GTP Cyclohydrolase I (GTPCI), EC 3.5.4.16
   GTP + H2O -> 7,8-dihydroneopterin 3-triphosphate(4-) + Formate + H+  (cytosol)
   Genes: 1116076.3.2419_1.peg

3. NADPH:6, 7-Dihydropteridine Oxidoreductase Ec:1.5.1.34 (r0398)
   6,7-dihydrobiopterin + H+ + NADPH -> NADP+ + 5,6,7,8-tetrahydrobiopterin  (cytosol)
   Genes: ECP03022936_RS21005

Genes: ECP03022936_RS21005, 1116076.3.2419_1.peg